Path2Models BMID000000140381: Terpenoid backbone biosynthesis
Organism: Leptothrix cholodnii (strain ATCC 51168 / LMG 8142 / SP-6)
17 reactions and 25 genes.
The model assigns no subsystems; reactions are grouped by the KEGG pathway of their KEGG reaction, so a group may be only a fragment of its pathway. Arrows are two-way because the pipeline did not curate directions.

1. Acetyl-CoA:acetyl-CoA C-acetyltransferase (MNXR341_i), EC 2.3.1.16, 2.3.1.9
   CoA + acetoacetyl-CoA(4-) <-> 2 acetyl-CoA(4-)  (intracellular)
   Genes: Lcho_0040 or Lcho_1198 or Lcho_2086 or Lcho_2370 or Lcho_3854 or Lcho_4205

2. 1-Deoxy-D-xylulose-5-phosphate pyruvate-lyase (carboxylating) (MNXR1819_i), EC 2.2.1.7
   H(+) + pyruvate + D-glyceraldehyde 3-phosphate <-> CO(2) + 1-deoxy-D-xylulose 5-phosphate(2-)  (intracellular)
   Genes: Lcho_3373 or MetaCyc_GHYL_3420_MONOMER

3. 1-Deoxy-D-xylulose-5-phosphate isomeroreductase (MNXR1818_i), EC 1.1.1.267
   H(+) + NADPH + 1-deoxy-D-xylulose 5-phosphate(2-) <-> 2-C-methyl-D-erythritol 4-phosphate(2-) + NADP(+)  (intracellular)
   Genes: Lcho_2844 or MetaCyc_GHYL_2890_MONOMER

4. CTP: 2-C-Methyl-D-erythritol 4-phosphate cytidylyltransferase (MNXR3483_i), EC 2.7.7.60
   H(+) + diphosphate(3-) + 4-CDP-2-C-methyl-D-erythritol(2-) <-> H(+) + 2-C-methyl-D-erythritol 4-phosphate(2-) + CTP(3-)  (intracellular)
   Genes: Lcho_2295 or MetaCyc_GHYL_2331_MONOMER

5. dimethyallyl diphosphate:NADP+ oxidoreductase (MNXR57608_i), EC 1.17.1.2
   Dimethylallyl diphosphate + H2O + NADP(+) <-> H(+) + NADPH + 1-hydroxy-2-methyl-2-(E)-butenyl 4-diphosphate  (intracellular)
   Genes: Lcho_0693 or MetaCyc_GHYL_702_MONOMER

6. (E)-4-hydroxy-3-methylbut-2-en-1-yl-diphosphate:oxidized ferredoxin oxidoreductase (hydrating) (MNXR57061_i), EC 1.17.7.1
   H(+) + 2-C-methyl-D-erythritol 2,4-cyclic diphosphate(2-) + 2 reduced ferredoxin <-> 2 oxidized ferredoxin + H2O + 1-hydroxy-2-methyl-2-(E)-butenyl 4-diphosphate  (intracellular)
   Genes: Lcho_2868 or MetaCyc_GHYL_2915_MONOMER

7. R08210 (MNXR55241_i), EC 1.17.1.2
   Dimethylallyl diphosphate + H2O + NAD(+) <-> H(+) + NADH(2-) + 1-hydroxy-2-methyl-2-(E)-butenyl 4-diphosphate  (intracellular)
   Genes: Lcho_0693

8. isopentenyl-diphosphate:NAD(P)+ oxidoreductase (MNXR57060_i), EC 1.17.1.2
   H2O + NADP(+) + Isopentenyl diphosphate <-> H(+) + NADPH + 1-hydroxy-2-methyl-2-(E)-butenyl 4-diphosphate  (intracellular)
   Genes: Lcho_0693 or MetaCyc_GHYL_702_MONOMER

9. isopentenyl-diphosphate:NAD+ oxidoreductase (MNXR55660_i), EC 1.17.1.2
   H2O + NAD(+) + Isopentenyl diphosphate <-> H(+) + NADH(2-) + 1-hydroxy-2-methyl-2-(E)-butenyl 4-diphosphate  (intracellular)
   Genes: Lcho_0693

10. ATP:4-(Cytidine 5'-diphospho)-2-C-methyl-D-erythritol 2-phosphotransferase (MNXR1102_i), EC 2.7.1.148
   H(+) + 4-CDP-2-C-methyl-D-erythritol 2-phosphate + ADP <-> 4-CDP-2-C-methyl-D-erythritol(2-) + ATP  (intracellular)
   Genes: Lcho_3497 or MetaCyc_GHYL_3544_MONOMER

11. 2-Phospho-4-(cytidine 5'-diphospho)-2-C-methyl-D-erythritol CMP-lyase (cyclizing) (MNXR3474_i), EC 4.6.1.12
   4-CDP-2-C-methyl-D-erythritol 2-phosphate <-> 2-C-methyl-D-erythritol 2,4-cyclic diphosphate(2-) + CMP  (intracellular)
   Genes: Lcho_2293 or MetaCyc_GHYL_2329_MONOMER

12. CAAX protease (MNXR61243_i), EC 3.4.22.-, 3.4.24.84
   H2O + S-Farnesyl protein <-> a peptide + Protein C-terminal S-farnesyl-L-cysteine  (intracellular)
   Genes: Lcho_0984

13. Isopentenyl-diphosphate delta3-delta2-isomerase (MNXR55657_i), EC 5.3.3.2
   Dimethylallyl diphosphate <-> Isopentenyl diphosphate  (intracellular)

14. GPPSYN-RXN (MNXR55238_i), EC 2.5.1.1, 2.5.1.10, 2.5.1.29
   Dimethylallyl diphosphate + Isopentenyl diphosphate <-> Geranyl diphosphate + diphosphate(3-)  (intracellular)
   Genes: Lcho_3372

15. Geranyl-diphosphate:isopentenyl-diphosphate geranyltrans-transferase (MNXR55607_i), EC 2.5.1.1, 2.5.1.10, 2.5.1.29
   Geranyl diphosphate + Isopentenyl diphosphate <-> diphosphate(3-) + Farnesyl diphosphate  (intracellular)
   Genes: Lcho_3372

16. (2E,6E)-farnesyl-diphosphate:isopentenyl-diphosphate cistransferase (adding 8 isopentenyl units) (MNXR55990_i), EC 2.5.1.31
   Farnesyl diphosphate + 8 Isopentenyl diphosphate <-> 8 diphosphate(3-) + Undecaprenyl diphosphate  (intracellular)
   Genes: Lcho_2846 or MetaCyc_GHYL_2892_MONOMER

17. (2E,6E)-farnesyl-diphosphate:isopentenyl-diphosphate farnesyltranstransferase (adding 5 isopentenyl units) (MNXR55805_i), EC 2.5.1.90
   Farnesyl diphosphate + 5 Isopentenyl diphosphate <-> 5 diphosphate(3-) + all-trans-Octaprenyl diphosphate  (intracellular)
   Genes: Lcho_3278

Genes: Lcho_0040, Lcho_1198, Lcho_2086, Lcho_2370, Lcho_3854, Lcho_4205, Lcho_3373, MetaCyc_GHYL_3420_MONOMER, Lcho_2844, MetaCyc_GHYL_2890_MONOMER, Lcho_2295, MetaCyc_GHYL_2331_MONOMER, Lcho_3497, MetaCyc_GHYL_3544_MONOMER, Lcho_2293, MetaCyc_GHYL_2329_MONOMER, Lcho_2868, MetaCyc_GHYL_2915_MONOMER, Lcho_0693, MetaCyc_GHYL_702_MONOMER, Lcho_3372, Lcho_2846, MetaCyc_GHYL_2892_MONOMER, Lcho_3278, Lcho_0984